One subsystem of bin51.mdl (vicru93/Community-scale-metabolic-modelling-in-AD), a genome-scale metabolic model of an organism or community that the file does not name: 5 reactions and 13 genes.
The model file names no subsystems; reactions are grouped by the subsystem or pathway that their identifiers have in BiGG, VMH, KEGG or MetaCyc, so a group may be only a fragment of its pathway.

1. oxaloacetate carboxy-lyase (pyruvate-forming), EC 4.1.1.112, 1.1.1.38, 1.1.1.40, 4.1.1.3
   Oxaloacetate + H+ -> CO2 + Pyruvate  (cytosol)
   Genes: bin51.fa_assembly.RAST.CDS.1563 and bin51.fa_assembly.RAST.CDS.1563_mRNA
   Rhea 15642, 15644; KEGG R00217; MetaNetX MNXR102097

2. ATP:pyruvate,phosphate phosphotransferase, EC 2.7.9.1
   ATP + Phosphate + Pyruvate -> PPi + AMP + Phosphoenolpyruvate + 2 H+  (cytosol)
   Genes: bin51.fa_assembly.RAST.CDS.551 and bin51.fa_assembly.RAST.CDS.551_mRNA
   Rhea 10759; KEGG R00206; MetaNetX MNXR103107

3. Acetyl-CoA:formate C-acetyltransferase, EC 2.3.1.54
   CoA + Pyruvate -> Acetyl-CoA + Formate  (cytosol)
   Genes: bin51.fa_assembly.RAST.CDS.1055_mRNA and bin51.fa_assembly.RAST.CDS.1055
   Rhea 11847; KEGG R00212; MetaNetX MNXR102514

4. Acetyl phosphate phosphohydrolase, EC 3.6.1.7
   H2O + Acetylphosphate -> Phosphate + Acetate + H+  (cytosol)
   Genes: bin51.fa_assembly.RAST.CDS.1266 and bin51.fa_assembly.RAST.CDS.476 and bin51.fa_assembly.RAST.CDS.1266_mRNA
   KEGG R00317; MetaNetX MNXR95427

5. (S)-Malate:NADP+ oxidoreductase(oxaloacetate-decarboxylating), EC 1.1.1.40
   NADP + L-Malate -> NADPH + CO2 + Pyruvate  (cytosol)
   Genes: bin51.fa_assembly.RAST.CDS.910_mRNA and bin51.fa_assembly.RAST.CDS.2454_mRNA and bin51.fa_assembly.RAST.CDS.910 and bin51.fa_assembly.RAST.CDS.2454
   Rhea 18254, 18256; KEGG R00216; MetaNetX MNXR101443

Genes: bin51.fa_assembly.RAST.CDS.1563, bin51.fa_assembly.RAST.CDS.1563_mRNA, bin51.fa_assembly.RAST.CDS.551, bin51.fa_assembly.RAST.CDS.551_mRNA, bin51.fa_assembly.RAST.CDS.1266, bin51.fa_assembly.RAST.CDS.476, bin51.fa_assembly.RAST.CDS.1266_mRNA, bin51.fa_assembly.RAST.CDS.910_mRNA, bin51.fa_assembly.RAST.CDS.2454_mRNA, bin51.fa_assembly.RAST.CDS.910, bin51.fa_assembly.RAST.CDS.2454, bin51.fa_assembly.RAST.CDS.1055_mRNA, bin51.fa_assembly.RAST.CDS.1055

Subsystem: Pyruvate metabolism